Model Exported from COBRA Toolbox (SysBioGTU/iPc610-PrevotellaCopri): Threonine and Lysine Metabolism
Organism: an organism or community that the file does not name
9 reactions and 10 genes.

1. aspartate kinase, EC 2.7.2.4
   ATP(4-) + L-Aspartate ⇌ ADP + 4-Phospho-L-aspartate  (cytoplasm)
   Genes: PREVCOP_03722 or thrA
   Note: Included by getModelFromHomology

2. Aspartate-semialdehyde dehydrogenase
   proton + Nicotinamide adenine dinucleotide phosphate - reduced + 4-Phospho-L-aspartate → Nicotinamide adenine dinucleotide phosphate + hydrogenphosphate + L-Aspartate 4-semialdehyde  (cytoplasm)
   Genes: asd
   Note: Included by getModelFromHomology

3. dihydrodipicolinate synthase
   pyruvate + L-Aspartate 4-semialdehyde → 2 H2O + proton + 2,3-Dihydrodipicolinate  (cytoplasm)
   Genes: dapA
   Note: Included by getModelFromHomology

4. dihydrodipicolinate reductase (NADPH), EC 1.3.1.26
   proton + Nicotinamide adenine dinucleotide phosphate - reduced + 2,3-Dihydrodipicolinate → 2,3,4,5-Tetrahydrodipicolinate + Nicotinamide adenine dinucleotide phosphate  (cytoplasm)
   Genes: dapB
   Note: Included by getModelFromHomology

5. L,L-diaminopimelate aminotransferase (irreversible)
   H2O + proton + 2,3,4,5-Tetrahydrodipicolinate + L-Glutamate → LL-2,6-Diaminoheptanedioate + 2-Oxoglutarate  (cytoplasm)
   Genes: dapL
   Note: Included by getModelFromHomology

6. diaminopimelate epimerase, EC 5.1.1.7
   LL-2,6-Diaminoheptanedioate ⇌ meso-2,6-Diaminoheptanedioate  (cytoplasm)
   Genes: dapF
   Note: Included by getModelFromHomology

7. diaminopimelate decarboxylase, EC 4.1.1.20
   proton + meso-2,6-Diaminoheptanedioate → CO2 + L-Lysine  (cytoplasm)
   Genes: lysA
   Note: Included by getModelFromHomology

8. lysine decarboxylase, EC 4.1.1.18
   proton + L-Lysine → CO2 + 1,5-Diaminopentane  (cytoplasm)
   Genes: PREVCOP_06289
   Note: Included by getModelFromHomology

9. homoserine kinase, EC 2.7.1.39
   ATP(4-) + L-Homoserine → proton + ADP + O-Phospho-L-homoserine  (cytoplasm)
   Genes: PREVCOP_06055
   Note: Included by getModelFromHomology